Amino sugar and nucleotide sugar metabolism - Mycobacterium tuberculosis CCDC5079
KEGG pathway mte00520
Organism: Mycobacterium tuberculosis CCDC5079 (Prokaryotes > Bacteria > Actinomycetota > Mycobacterium)
Projected from a reference pathway through KEGG orthologs, so not all of it need apply to this organism.
Class: Metabolism > Glycan biosynthesis and metabolism

[UDP-MurNAc biosynthesis, Fru-6P => UDP-MurNAc (module M00995, complete in this genome)]
1. D-Fructose 6-phosphate => D-Glucosamine 6-phosphate. L-Glutamine + D-Fructose 6-phosphate <=> L-Glutamate + D-Glucosamine 6-phosphate (R00768, EC 2.6.1.16). Catalysed by glutamine---fructose-6-phosphate transaminase (isomerizing): CCDC5079_3182.
2. D-Glucosamine 6-phosphate <=> alpha-D-Glucosamine 1-phosphate. alpha-D-Glucosamine 1-phosphate <=> D-Glucosamine 6-phosphate (R02060, EC 5.4.2.10). Catalysed by phosphoglucosamine mutase: CCDC5079_3187.
3. alpha-D-Glucosamine 1-phosphate => N-Acetyl-alpha-D-glucosamine 1-phosphate. Acetyl-CoA + alpha-D-Glucosamine 1-phosphate <=> CoA + N-Acetyl-alpha-D-glucosamine 1-phosphate (R05332, EC 2.3.1.157). Catalysed by bifunctional UDP-N-acetylglucosamine pyrophosphorylase / glucosamine-1-phosphate N-acetyltransferase: CCDC5079_0941.
4. N-Acetyl-alpha-D-glucosamine 1-phosphate => UDP-N-acetyl-alpha-D-glucosamine. UTP + N-Acetyl-alpha-D-glucosamine 1-phosphate <=> Diphosphate + UDP-N-acetyl-alpha-D-glucosamine (R00416, EC 2.7.7.23). Catalysed by bifunctional UDP-N-acetylglucosamine pyrophosphorylase / glucosamine-1-phosphate N-acetyltransferase: CCDC5079_0941.
5. UDP-N-acetyl-alpha-D-glucosamine => UDP-N-acetyl-3-(1-carboxyvinyl)-D-glucosamine. Phosphoenolpyruvate + UDP-N-acetyl-alpha-D-glucosamine <=> UDP-N-acetyl-3-(1-carboxyvinyl)-D-glucosamine + Orthophosphate (R00660, EC 2.5.1.7). Catalysed by UDP-N-acetylglucosamine 1-carboxyvinyltransferase: CCDC5079_1217.
6. UDP-N-acetyl-3-(1-carboxyvinyl)-D-glucosamine => UDP-N-acetylmuramate. UDP-N-acetylmuramate + NAD+ <=> UDP-N-acetyl-3-(1-carboxyvinyl)-D-glucosamine + NADH + H+ (R03191, EC 1.3.1.98). Catalysed by UDP-N-acetylmuramate dehydrogenase: CCDC5079_0451. Alternatively: UDP-N-acetylmuramate + NADP+ <=> UDP-N-acetyl-3-(1-carboxyvinyl)-D-glucosamine + NADPH + H+ (R03192, EC 1.3.1.98). Catalysed by UDP-N-acetylmuramate dehydrogenase: CCDC5079_0451.

[UDP-Glc biosynthesis, Glc => UDP-Glc (module M00549, complete in this genome)]
1. alpha-D-Glucose => alpha-D-Glucose 6-phosphate. ATP + alpha-D-Glucose <=> ADP + alpha-D-Glucose 6-phosphate (R01786, EC 2.7.1.2). Catalysed by glucokinase: CCDC5079_0607. Alternatively: Polyphosphate + alpha-D-Glucose <=> Polyphosphate + alpha-D-Glucose 6-phosphate (R02189, EC 2.7.1.63). Catalysed by polyphosphate glucokinase: CCDC5079_2483.
2. alpha-D-Glucose 6-phosphate <=> D-Glucose 1-phosphate. D-Glucose 1-phosphate <=> alpha-D-Glucose 6-phosphate (R00959, EC 5.4.2.2). Catalysed by phosphoglucomutase: CCDC5079_2824.
3. D-Glucose 1-phosphate <=> UDP-glucose. UTP + D-Glucose 1-phosphate <=> Diphosphate + UDP-glucose (R00289, EC 2.7.7.9). Catalysed by UTP--glucose-1-phosphate uridylyltransferase: CCDC5079_0917.

[GDP-Man biosynthesis, Fru-6P => GDP-Man (module M01000, complete in this genome)]
1. D-Fructose 6-phosphate <=> D-Mannose 6-phosphate. D-Mannose 6-phosphate <=> D-Fructose 6-phosphate (R00772, EC 5.3.1.8). Catalysed by mannose-6-phosphate isomerase: CCDC5079_3003.
2. D-Mannose 6-phosphate <=> D-Mannose 1-phosphate (R01818, EC 5.4.2.8). Catalysed by phosphomannomutase: CCDC5079_3056, CCDC5079_3005.
3. D-Mannose 1-phosphate <=> GDP-mannose. GTP + D-Mannose 1-phosphate <=> Diphosphate + GDP-mannose (R00885, EC 2.7.7.13). Catalysed by mannose-1-phosphate guanylyltransferase: CCDC5079_3012.

[UDP-Gal biosynthesis, Gal => UDP-Gal (module M00554, complete in this genome)]
1. alpha-D-Galactose => alpha-D-Galactose 1-phosphate. ATP + alpha-D-Galactose <=> ADP + alpha-D-Galactose 1-phosphate (R01092, EC 2.7.1.6). Catalysed by galactokinase: CCDC5079_0578.
2. alpha-D-Galactose 1-phosphate <=> UDP-alpha-D-galactose. UDP-glucose + alpha-D-Galactose 1-phosphate <=> D-Glucose 1-phosphate + UDP-alpha-D-galactose (R00955, EC 2.7.7.12). Catalysed by UDPglucose--hexose-1-phosphate uridylyltransferase: CCDC5079_0576.

[UDP-Galf biosynthesis, UDP-Glc => UDP-Galf (module M01004, complete in this genome)]
1. UDP-glucose <=> UDP-alpha-D-galactose (R00291, EC 5.1.3.2). Catalysed by UDP-glucose 4-epimerase: CCDC5079_3369, CCDC5079_0471, CCDC5079_3210.
2. UDP-alpha-D-galactose <=> UDP-alpha-D-galactofuranose (R00505, EC 5.4.99.9). Catalysed by UDP-galactopyranose mutase: CCDC5079_3539.

[Further reactions]
- UDP-glucose => UDP-glucuronate. UDP-glucose + H2O + 2 NAD+ <=> UDP-glucuronate + 2 NADH + 2 H+ (R00286, EC 1.1.1.22). Catalysed by UDPglucose 6-dehydrogenase: CCDC5079_0300.
- N-Acetyl-D-glucosamine 6-phosphate => D-Glucosamine 6-phosphate. N-Acetyl-D-glucosamine 6-phosphate + H2O <=> D-Glucosamine 6-phosphate + Acetate (R02059, EC 3.5.1.25). Catalysed by N-acetylglucosamine-6-phosphate deacetylase: CCDC5079_3082.
- Chitobiose => N-Acetyl-D-glucosamine. Chitobiose + H2O <=> 2 N-Acetyl-D-glucosamine (R00022, EC 3.2.1.52). Catalysed by beta-N-acetylhexosaminidase: CCDC5079_0222.
- alpha-D-Glucose 6-phosphate <=> beta-D-Fructose 6-phosphate (R02740, EC 5.3.1.9). Catalysed by glucose-6-phosphate isomerase: CCDC5079_0874.
- alpha-D-Glucose 6-phosphate <=> D-Fructose 6-phosphate (R13199, EC 5.3.1.9). Catalysed by glucose-6-phosphate isomerase: CCDC5079_0874.
- D-Glucose 1-phosphate <=> ADP-glucose. ATP + D-Glucose 1-phosphate <=> Diphosphate + ADP-glucose (R00948, EC 2.7.7.27). Catalysed by glucose-1-phosphate adenylyltransferase: CCDC5079_1121.
- UDP-L-arabinose <=> UDP-L-arabinofuranose (R09009, EC 5.4.99.9). Catalysed by UDP-galactopyranose mutase: CCDC5079_3539.
- GDP-L-fucose <=> GDP-4-dehydro-6-deoxy-D-mannose. GDP-L-fucose + NADP+ <=> GDP-4-dehydro-6-deoxy-D-mannose + NADPH + H+ (R05692, EC 1.1.1.271). Catalysed by GDP-L-fucose synthase: CCDC5079_1408.

[Other genes on the map]
- CCDC5079_1407: GDP-D-mannose dehydratase [K01711; EC 4.2.1.47]
- CCDC5079_0098: GDP-mannose 4,6-dehydratase [K15856; EC 1.1.1.281]

[Modules complete in this genome]
- UDP-Glc biosynthesis, Glc => UDP-Glc (M00549)
- UDP-Gal biosynthesis, Gal => UDP-Gal (M00554)
- UDP-GlcNAc biosynthesis, prokaryotes, Fru-6P => UDP-GlcNAc (M00909)
- UDP-MurNAc biosynthesis, Fru-6P => UDP-MurNAc (M00995)
- UDP-Galf biosynthesis, UDP-Glc => UDP-Galf (M01004)
- GDP-Man biosynthesis, Fru-6P => GDP-Man (M01000)
